Clostridium_innocuum_HFG2 (aitorres2/Analysis-of-Metabolic-Interactions-in-a-Synthetic-Consortium-Including-Butyrogenic-Gut-Microbes): L-isoleucine biosynthesis IV
Organism: [Clostridium] innocuum
15 reactions and 5 genes.

1. L-Leucine:2-oxoglutarate aminotransferase, EC 2.6.1.42
   2-Oxoglutarate + L-Leucine ⇌ L-Glutamate + 4MOP  (cytosol)
   Genes: contig_4_52524_51496

2. L-Valine:2-oxoglutarate aminotransferase, EC 2.6.1.42
   2-Oxoglutarate + L-Valine ⇌ L-Glutamate + 3-Methyl-2-oxobutanoate  (cytosol)
   Genes: contig_4_52524_51496

3. L-Isoleucine:2-oxoglutarate aminotransferase, EC 2.6.1.42
   2-Oxoglutarate + L-Isoleucine ⇌ L-Glutamate + 3MOP  (cytosol)
   Genes: contig_4_52524_51496

4. 2,3-Dihydroxy-3-methylbutanoate hydro-lyase, EC 4.2.1.9
   2,3-Dihydroxy-isovalerate → H2O + 3-Methyl-2-oxobutanoate  (cytosol)
   Genes: contig_36_18507_16858

5. (R)-2,3-Dihydroxy-3-methylbutanoate hydro-lyase, EC 4.2.1.9
   (2R)-2,3-dihydroxy-3-methylbutanoate → H2O + 3-Methyl-2-oxobutanoate  (cytosol)
   Genes: contig_36_18507_16858

6. pyruvate:pyruvate acetaldehydetransferase (decarboxylating), EC 2.2.1.6, 4.1.3.18
   H+ + 2 Pyruvate → CO2 + ALCTT  (cytosol)
   Genes: contig_36_21759_20104 or contig_43_142343_140631

7. 2-Acetolactate pyruvate-lyase (carboxylating), EC 2.2.1.6, 4.1.3.18
   ALCTT + TPP ⇌ Pyruvate + 2-Hydroxyethyl-ThPP  (cytosol)
   Genes: contig_36_21759_20104 or contig_43_142343_140631

8. pyruvate:thiamin diphosphate acetaldehydetransferase (decarboxylating), EC 2.2.1.6, 4.1.3.18
   H+ + Pyruvate + TPP → CO2 + 2-Hydroxyethyl-ThPP  (cytosol)
   Genes: contig_36_21759_20104 or contig_43_142343_140631

9. (S)-2-Aceto-2-hydroxybutanoate pyruvate-lyase (carboxylating), EC 2.2.1.6, 4.1.3.18
   2-Hydroxyethyl-ThPP + 2-Oxobutyrate ⇌ TPP + 2-Aceto-2-hydroxybutanoate  (cytosol)
   Genes: contig_36_21759_20104 or contig_43_142343_140631

10. (S)-2-Acetolactate pyruvate-lyase (carboxylating), EC 2.2.1.6, 4.1.3.18
   TPP + (2S)-2-hydroxy-2-methyl-3-oxobutanoate ⇌ Pyruvate + 2-Hydroxyethyl-ThPP  (cytosol)
   Genes: contig_36_21759_20104 or contig_43_142343_140631

11. pyruvate:2-oxobutanoate acetaldehydetransferase (decarboxylating), EC 2.2.1.6, 4.1.3.18
   H+ + Pyruvate + 2-Oxobutyrate → CO2 + 2-Aceto-2-hydroxybutanoate  (cytosol)
   Genes: contig_36_21759_20104 or contig_43_142343_140631

12. ketol-acid reductoisomerase (2-Acetolactate), EC 1.1.1.86, 1.1.1.89
   H+ + NADPH + 2-Aceto-2-hydroxybutanoate ⇌ NADP + 2,3-Dihydroxy-3-methylvalerate  (cytosol)
   Genes: contig_36_19525_18536

13. (R)-2,3-Dihydroxy-3-methylpentanoate hydro-lyase, EC 4.2.1.9
   2,3-Dihydroxy-3-methylvalerate → H2O + 3MOP  (cytosol)
   Genes: contig_36_18507_16858

14. dihydroxy-acid dehydratase (2,3-dihydroxy-3-methylpentanoate), EC 4.2.1.9
   2,3-Dihydroxy-3-methylvalerate → H2O + (R)-2-Oxo-3-methylpentanoate  (cytosol)
   Genes: contig_36_18507_16858

15. pyruvate:pyruvate acetaldehydetransferase (decarboxylating), EC 2.2.1.6, 4.1.3.18
   H+ + 2 Pyruvate → CO2 + (2S)-2-hydroxy-2-methyl-3-oxobutanoate  (cytosol)
   Genes: contig_36_21759_20104 or contig_43_142343_140631

Genes: contig_36_21759_20104, contig_43_142343_140631, contig_4_52524_51496, contig_36_18507_16858, contig_36_19525_18536